A KEGG organism pathway
Organism: Limnohabitans sp. MORI2 (Prokaryotes > Bacteria > Betaproteobacteria > Limnohabitans)
Genes are placed on KEGG's reference pathway by orthology. The organism may not use every step.
Only part of this genome's gene assignments is listed here.

Reactions:
L-Glutamate => L-Glutamyl 5-phosphate. ATP + L-Glutamate <=> ADP + L-Glutamyl 5-phosphate (R00239, EC 2.7.2.11). Catalysed by glutamate 5-kinase: proB (LMORI2_21240).
L-Glutamyl 5-phosphate => L-Glutamate 5-semialdehyde. L-Glutamate 5-semialdehyde + Orthophosphate + NADP+ <=> L-Glutamyl 5-phosphate + NADPH + H+ (R03313, EC 1.2.1.41). Catalysed by glutamate-5-semialdehyde dehydrogenase: proA (LMORI2_23470).

Name of this pathway: Carbapenem biosynthesis - Limnohabitans sp. MORI2
KEGG pathway limm00332
Class: Metabolism > Biosynthesis of other secondary metabolites

Carbapenems are broad-spectrum beta-lactam antibiotics, which are often considered as the antibiotics of last resort. A naturally occurring carbapenem, thienamycin, was first discovered in Streptomyces cattleya. This diagram shows how a simple carbapenem, carbapenem-3-carboxylate, is synthesized from malonyl-CoA and pyrroline-5-carboxylate. For structurally complex carbapenems, such as thienamycin, olivanic acid, epi-thienamycin and carbapenems of the OA-6129 group, uncertainty remains about the mechanism and timing for the inversion of the C-5 carbapenam bridgehead, the desaturation of the C-2/C-3 bond and the attachment of the C-2 and C-6 side chains.
